Biosynthesis of nucleotide sugars - Corynebacterium pseudopelargi
KEGG pathway cpso01250
Organism: Corynebacterium pseudopelargi (Prokaryotes > Bacteria > Actinomycetota > Corynebacterium)
Projected from a reference pathway through KEGG orthologs, so not all of it need apply to this organism.
Class: Pathway map

UDP-MurNAc biosynthesis, Fru-6P => UDP-MurNAc (module M00995, complete in this genome)
Step 1: D-Fructose 6-phosphate => D-Glucosamine 6-phosphate. L-Glutamine + D-Fructose 6-phosphate <=> L-Glutamate + D-Glucosamine 6-phosphate (R00768, EC 2.6.1.16). Catalysed by glutamine---fructose-6-phosphate transaminase (isomerizing): glmS1 (CPPEL_03430).
Step 2: D-Glucosamine 6-phosphate => alpha-D-Glucosamine 1-phosphate. alpha-D-Glucosamine 1-phosphate <=> D-Glucosamine 6-phosphate (R02060, EC 5.4.2.10). Catalysed by phosphoglucosamine mutase: glmM (CPPEL_09185).
Step 3: alpha-D-Glucosamine 1-phosphate => N-Acetyl-alpha-D-glucosamine 1-phosphate. Acetyl-CoA + alpha-D-Glucosamine 1-phosphate <=> CoA + N-Acetyl-alpha-D-glucosamine 1-phosphate (R05332, EC 2.3.1.157). Catalysed by bifunctional UDP-N-acetylglucosamine pyrophosphorylase / glucosamine-1-phosphate N-acetyltransferase: glmU (CPPEL_07590).
Step 4: N-Acetyl-alpha-D-glucosamine 1-phosphate => UDP-N-acetyl-alpha-D-glucosamine. UTP + N-Acetyl-alpha-D-glucosamine 1-phosphate <=> Diphosphate + UDP-N-acetyl-alpha-D-glucosamine (R00416, EC 2.7.7.23). Catalysed by bifunctional UDP-N-acetylglucosamine pyrophosphorylase / glucosamine-1-phosphate N-acetyltransferase: glmU.
Step 5: UDP-N-acetyl-alpha-D-glucosamine => UDP-N-acetyl-3-(1-carboxyvinyl)-D-glucosamine. Phosphoenolpyruvate + UDP-N-acetyl-alpha-D-glucosamine <=> UDP-N-acetyl-3-(1-carboxyvinyl)-D-glucosamine + Orthophosphate (R00660, EC 2.5.1.7). Catalysed by UDP-N-acetylglucosamine 1-carboxyvinyltransferase: murA (CPPEL_02175).
Step 6: UDP-N-acetyl-3-(1-carboxyvinyl)-D-glucosamine => UDP-N-acetylmuramate. UDP-N-acetylmuramate + NAD+ <=> UDP-N-acetyl-3-(1-carboxyvinyl)-D-glucosamine + NADH + H+ (R03191, EC 1.3.1.98). Catalysed by UDP-N-acetylmuramate dehydrogenase: murB (CPPEL_10190). Alternatively: UDP-N-acetylmuramate + NADP+ <=> UDP-N-acetyl-3-(1-carboxyvinyl)-D-glucosamine + NADPH + H+ (R03192, EC 1.3.1.98). Catalysed by UDP-N-acetylmuramate dehydrogenase: murB.

UDP-Glc biosynthesis, Glc => UDP-Glc (module M00549, complete in this genome)
Step 1: alpha-D-Glucose => alpha-D-Glucose 6-phosphate. ATP + alpha-D-Glucose <=> ADP + alpha-D-Glucose 6-phosphate (R01786, EC 2.7.1.2). Catalysed by glucokinase: glkA (CPPEL_03885), mak2 (CPPEL_09430). Alternatively: Polyphosphate + alpha-D-Glucose <=> Polyphosphate + alpha-D-Glucose 6-phosphate (R02189, EC 2.7.1.63). Catalysed by polyphosphate glucokinase: ppgK (CPPEL_05000).
Step 2: alpha-D-Glucose 6-phosphate => D-Glucose 1-phosphate. D-Glucose 1-phosphate <=> alpha-D-Glucose 6-phosphate (R00959, EC 5.4.2.2). Catalysed by phosphoglucomutase: pgm (CPPEL_02215).
Step 3: D-Glucose 1-phosphate => UDP-glucose. UTP + D-Glucose 1-phosphate <=> Diphosphate + UDP-glucose (R00289, EC 2.7.7.9). Catalysed by UTP--glucose-1-phosphate uridylyltransferase: gtaB (CPPEL_07795).

dTDP-L-Rha biosynthesis, Glc-1P => dTDP-L-Rha (module M00793, complete in this genome)
Step 1: D-Glucose 1-phosphate => dTDP-glucose. dTTP + D-Glucose 1-phosphate <=> Diphosphate + dTDP-glucose (R02328, EC 2.7.7.24). Catalysed by glucose-1-phosphate thymidylyltransferase: rmlA (CPPEL_10275).
Step 2: dTDP-glucose => dTDP-4-oxo-6-deoxy-D-glucose. dTDP-glucose <=> dTDP-4-oxo-6-deoxy-D-glucose + H2O (R06513, EC 4.2.1.46). Catalysed by dTDP-glucose 4,6-dehydratase: rmlB (CPPEL_10265).
Step 3: dTDP-4-oxo-6-deoxy-D-glucose <=> dTDP-4-dehydro-beta-L-rhamnose (R06514, EC 5.1.3.13). Catalysed by dTDP-4-dehydrorhamnose 3,5-epimerase/reductase: rfbC (CPPEL_10270).
Step 4: dTDP-4-dehydro-beta-L-rhamnose => dTDP-L-rhamnose. dTDP-L-rhamnose + NADP+ <=> dTDP-4-dehydro-beta-L-rhamnose + NADPH + H+ (R02777, EC 1.1.1.133). Catalysed by dTDP-4-dehydrorhamnose 3,5-epimerase/reductase: rfbC.

UDP-L-FucNAc biosynthesis, UDP-GlcNAc => UDP-L-FucNAc (module M00923, complete in this genome)
Step 1: UDP-N-acetyl-alpha-D-glucosamine => UDP-2-acetamido-2,6-dideoxy-beta-L-arabino-hexos-4-ulose. UDP-N-acetyl-alpha-D-glucosamine <=> UDP-2-acetamido-2,6-dideoxy-beta-L-arabino-hexos-4-ulose + H2O (R09697, EC 4.2.1.115). Catalysed by UDP-N-acetylglucosamine 4,6-dehydratase: capD (CPPEL_00435).
Step 2: UDP-2-acetamido-2,6-dideoxy-beta-L-arabino-hexos-4-ulose <=> UDP-2-acetamido-2,6-dideoxy-beta-L-lyxo-4-hexulose (R12553, EC 1.1.1.367). Catalysed by UDP-2-acetamido-2,6-beta-L-arabino-hexul-4-ose reductase: CPPEL_00485.
Step 3: UDP-2-acetamido-2,6-dideoxy-beta-L-lyxo-4-hexulose => UDP-2-acetamido-2,6-dideoxy-beta-L-talose. UDP-2-acetamido-2,6-dideoxy-beta-L-lyxo-4-hexulose + NADPH + H+ <=> UDP-2-acetamido-2,6-dideoxy-beta-L-talose + NADP+ (R12552, EC 1.1.1.367). Catalysed by UDP-2-acetamido-2,6-beta-L-arabino-hexul-4-ose reductase: CPPEL_00485.
Step 4: UDP-2-acetamido-2,6-dideoxy-beta-L-talose <=> UDP-N-acetyl-beta-L-fucosamine (R10676, EC 5.1.3.28). Catalysed by UDP-N-acetyl-L-fucosamine synthase: wbpI (CPPEL_00480).

GDP-Man biosynthesis, Fru-6P => GDP-Man (module M01000, complete in this genome)
Step 1: D-Fructose 6-phosphate <=> D-Mannose 6-phosphate. D-Mannose 6-phosphate <=> D-Fructose 6-phosphate (R00772, EC 5.3.1.8). Catalysed by mannose-6-phosphate isomerase: manA (CPPEL_08625).
Step 2: D-Mannose 6-phosphate <=> D-Mannose 1-phosphate (R01818, EC 5.4.2.8). Catalysed by phosphomannomutase: algC (CPPEL_08635), CPPEL_08815.
Step 3: D-Mannose 1-phosphate => GDP-mannose. GTP + D-Mannose 1-phosphate <=> Diphosphate + GDP-mannose (R00885, EC 2.7.7.13). Catalysed by mannose-1-phosphate guanylyltransferase: hddC (CPPEL_08655).

UDP-Gal biosynthesis, Gal => UDP-Gal (module M00554, complete in this genome)
Step 1: alpha-D-Galactose => alpha-D-Galactose 1-phosphate. ATP + alpha-D-Galactose <=> ADP + alpha-D-Galactose 1-phosphate (R01092, EC 2.7.1.6). Catalysed by galactokinase: CPPEL_03635, galK (CPPEL_07040).
Step 2: alpha-D-Galactose 1-phosphate => UDP-alpha-D-galactose. UDP-glucose + alpha-D-Galactose 1-phosphate <=> D-Glucose 1-phosphate + UDP-alpha-D-galactose (R00955, EC 2.7.7.12). Catalysed by UDPglucose--hexose-1-phosphate uridylyltransferase: galT (CPPEL_07045).

UDP-Galf biosynthesis, UDP-Glc => UDP-Galf (module M01004, complete in this genome)
Step 1: UDP-glucose <=> UDP-alpha-D-galactose (R00291, EC 5.1.3.2). Catalysed by UDP-glucose 4-epimerase: galE (CPPEL_04955).
Step 2: UDP-alpha-D-galactose <=> UDP-alpha-D-galactofuranose (R00505, EC 5.4.99.9). Catalysed by UDP-galactopyranose mutase: glf (CPPEL_00820).

Further reactions
* UDP-N-acetyl-alpha-D-glucosamine => UDP-N-acetyl-2-amino-2-deoxy-D-glucuronate. UDP-N-acetyl-alpha-D-glucosamine + 2 NAD+ + H2O <=> UDP-N-acetyl-2-amino-2-deoxy-D-glucuronate + 2 NADH + 2 H+ (R00421, EC 1.1.1.136). Catalysed by UDP-N-acetyl-D-glucosamine dehydrogenase: wbpA (CPPEL_00440).
* UDP-glucose => UDP-glucuronate. UDP-glucose + H2O + 2 NAD+ <=> UDP-glucuronate + 2 NADH + 2 H+ (R00286, EC 1.1.1.22). Catalysed by UDPglucose 6-dehydrogenase: tuaD (CPPEL_01065).
* D-Glucose 1-phosphate => ADP-glucose. ATP + D-Glucose 1-phosphate <=> Diphosphate + ADP-glucose (R00948, EC 2.7.7.27). Catalysed by glucose-1-phosphate adenylyltransferase: glgC (CPPEL_07165).
* alpha-D-Glucose 6-phosphate <=> D-Fructose 6-phosphate (R13199, EC 5.3.1.9). Catalysed by glucose-6-phosphate isomerase: pgi (CPPEL_07930).
* UDP-L-arabinose <=> UDP-L-arabinofuranose (R09009, EC 5.4.99.9). Catalysed by UDP-galactopyranose mutase: glf.

Modules complete in this genome
* UDP-Glc biosynthesis, Glc => UDP-Glc (M00549)
* UDP-Gal biosynthesis, Gal => UDP-Gal (M00554)
* dTDP-L-Rha biosynthesis, Glc-1P => dTDP-L-Rha (M00793)
* UDP-L-FucNAc biosynthesis, UDP-GlcNAc => UDP-L-FucNAc (M00923)
* UDP-GlcNAc biosynthesis, prokaryotes, Fru-6P => UDP-GlcNAc (M00909)
* UDP-MurNAc biosynthesis, Fru-6P => UDP-MurNAc (M00995)
* UDP-Galf biosynthesis, UDP-Glc => UDP-Galf (M01004)
* GDP-Man biosynthesis, Fru-6P => GDP-Man (M01000)
